One subsystem of Pseudomonas_E_sp__S3_bc03__testmultiplegenomes_RAST_fbamodel_SEED_model (TheMEMOLab/SalmonMicrobialGenomeAtlas_SMGA), a genome-scale metabolic model of an organism or community that the file does not name: 4 reactions and 9 genes.
The model file names no subsystems; reactions are grouped by the subsystem or pathway that their identifiers have in BiGG, VMH, KEGG or MetaCyc, so a group may be only a fragment of its pathway.

reaction | equation | compartment | EC | gene rule | PMID
ATP:D-xylulose 5-phosphotransferase | ATP + D-Lyxulose -> ADP + H+ + D-Xylulose5-phosphate | cytosol_0 | 2.7.1.17 | Pseudomonas_E_sp._S3_bc03__testmultiplegenomes.RAST.CDS.5747 | -
UTP:alpha-D-glucose-1-phosphate uridylyltransferase | UTP + Glucose-1-phosphate -> PPi + UDP-glucose | cytosol_0 | 2.7.7.9 | Pseudomonas_E_sp._S3_bc03__testmultiplegenomes.RAST.CDS.4917 or Pseudomonas_E_sp._S3_bc03__testmultiplegenomes.RAST.CDS.6027 | -
UDP glucose NAD plus 6 oxidoreductase | H2O + 2 NAD + UDP-glucose <-> 2 NADH + 3 H+ + UDPglucuronate | cytosol_0 | 1.1.1.22 | Pseudomonas_E_sp._S3_bc03__testmultiplegenomes.RAST.CDS.5962 or Pseudomonas_E_sp._S3_bc03__testmultiplegenomes.RAST.CDS.5894 or Pseudomonas_E_sp._S3_bc03__testmultiplegenomes.RAST.CDS.500 | -
2,5-dioxopentanoate:NADP+ 5-oxidoreductase | H2O + NADP + 2,5-Dioxopentanoate -> NADPH + 2-Oxoglutarate + 2 H+ | cytosol_0 | 1.2.1.26, 1.2.1.3 | Pseudomonas_E_sp._S3_bc03__testmultiplegenomes.RAST.CDS.5531 or Pseudomonas_E_sp._S3_bc03__testmultiplegenomes.RAST.CDS.1846 or Pseudomonas_E_sp._S3_bc03__testmultiplegenomes.RAST.CDS.182 | -

Subsystem: Pentose and glucuronate interconversions